Lactobacillus oligofermentans DSM 15707 = LMG 22743 (Tjmoutinho/Lactobacillus): Terpenoid backbone biosynthesis
Organism: Paucilactobacillus oligofermentans DSM 15707 = LMG 22743
9 reactions and 8 genes.
The model file names no subsystems; reactions are grouped by the subsystem or pathway that their identifiers have in BiGG, VMH, KEGG or MetaCyc, so a group may be only a fragment of its pathway.

1. ATP:(R)-mevalonate 5-phosphotransferase, EC 2.7.1.36
   ATP + Mevalonic acid <-> ADP + H+ + 5-phosphomevalonate  (cytosol)
   Genes: 1423778_._4_._peg_._1719 or 1423778_._4_._peg_._1073

2. ATP:(R)-5-phosphomevalonate phosphotransferase, EC 2.7.4.2
   ATP + H+ + 5-phosphomevalonate <-> ADP + 5-diphosphomevalonate  (cytosol)
   Genes: 1423778_._4_._peg_._1721

3. ATP:(R)-5-diphosphomevalonate carboxy-lyase (adding ATP; isopentenyl-diphosphate-forming), EC 4.1.1.33
   ATP + 5-diphosphomevalonate -> ADP + Phosphate + CO2 + Isopentenyldiphosphate  (cytosol)
   Genes: 1423778_._4_._peg_._1720

4. Isopentenyl-diphosphate delta3-delta2-isomerase, EC 5.3.3.2
   Isopentenyldiphosphate <-> DMAPP  (cytosol)
   Genes: 1423778_._4_._peg_._1722

5. Dimethylallyl-diphosphate:isopentenyl-diphosphate, EC 2.5.1.1
   Isopentenyldiphosphate + DMAPP -> PPi + H+ + Geranyldiphosphate  (cytosol)
   Genes: 1423778_._4_._peg_._1764

6. Geranyl-diphosphate:isopentenyl-diphosphate geranyltrans-transferase, EC 2.5.1.10
   Isopentenyldiphosphate + Geranyldiphosphate -> PPi + H+ + Farnesyldiphosphate  (cytosol)
   Genes: 1423778_._4_._peg_._1764 or 1423778_._4_._peg_._1764

7. Undecaprenyl diphosphate synthase, EC 2.5.1.31
   8 Isopentenyldiphosphate + Farnesyldiphosphate <-> 8 PPi + 8 H+ + Bactoprenyl diphosphate  (cytosol)
   Genes: 1423778_._4_._peg_._1545

8. (2E,6E)-farnesyl-diphosphate:isopentenyl-diphosphate farnesyltranstransferase (adding 3 isopentenyl units), EC 2.5.1.83
   3 Isopentenyldiphosphate + Farnesyldiphosphate -> 3 PPi + 3 H+ + all-trans-Hexaprenyl diphosphate  (cytosol)

9. (R)-Mevalonate:NAD+ oxidoreductase (CoA-acetylating), EC 1.1.1.88
   2 NAD + CoA + Mevalonic acid <-> 2 NADH + 2 H+ + HMG-CoA  (cytosol)
   Genes: 1423778_._4_._peg_._86